AGORA 1.03 Bifidobacterium animalis lactis BB-12: Purine synthesis
Organism: Bifidobacterium animalis lactis BB-12
12 reactions and 11 genes.

1. adenylsuccinate lyase, EC 4.3.2.2
   N6-(1,2-Dicarboxyethyl)-AMP <=> AMP + Fumarate  (cytosol)
   Genes: 552531.5.peg.1153

2. adenylosuccinate lyase, EC 4.3.2.2
   (S)-2-[5-Amino-1-(5-phospho-D-ribosyl)imidazole-4-carboxamido]succinate <=> 5-Amino-1-(5-Phospho-D-ribosyl)imidazole-4-carboxamide + Fumarate  (cytosol)
   Genes: 552531.5.peg.1153

3. Phosphoribosylaminoimidazolecarboxamide Formyltransferase, EC 2.1.2.3
   10-Formyltetrahydrofolate + 5-Amino-1-(5-Phospho-D-ribosyl)imidazole-4-carboxamide <=> 5-Formamido-1-(5-phospho-D-ribosyl)imidazole-4-carboxamide + 5,6,7,8-Tetrahydrofolate  (cytosol)
   Genes: 552531.3.peg.1303

4. IMP Cyclohydrolase, EC 2.1.2.3, 3.5.4.10
   H2O + IMP <=> 5-Formamido-1-(5-phospho-D-ribosyl)imidazole-4-carboxamide  (cytosol)
   Genes: 552531.3.peg.1303

5. Glutamine Phosphoribosyldiphosphate Amidotransferase, EC 2.4.2.14
   L-glutamine + H2O + 5-Phospho-alpha-D-ribose 1-diphosphate => L-glutamate(1-) + Diphosphate + 5-Phospho-beta-D-ribosylamine  (cytosol)
   Genes: 552531.3.peg.1089

6. phosphoribosylglycinamide synthetase
   ATP + Glycine + 5-Phospho-beta-D-ribosylamine => ADP + N1-(5-Phospho-D-ribosyl)glycinamide + H+ + phosphate  (cytosol)
   Genes: 552531.5.peg.1103

7. phosphoribosylglycinamide formyltransferase, irreversible
   10-Formyltetrahydrofolate + N1-(5-Phospho-D-ribosyl)glycinamide => N2-Formyl-N1-(5-phospho-D-ribosyl)glycinamide + H+ + 5,6,7,8-Tetrahydrofolate  (cytosol)
   Genes: 552531.3.peg.1103

8. Phosphoribosylformylglycinamidine Synthase, EC 6.3.5.3
   ATP + N2-Formyl-N1-(5-phospho-D-ribosyl)glycinamide + L-glutamine + H2O => ADP + 2-(Formamido)-N1-(5-phospho-D-ribosyl)acetamidine + L-glutamate(1-) + H+ + phosphate  (cytosol)
   Genes: 552531.5.peg.1119

9. phosphoribosylaminoimidazole synthase, EC 6.3.3.1
   ATP + 2-(Formamido)-N1-(5-phospho-D-ribosyl)acetamidine => ADP + 5-amino-1-(5-phospho-D-ribosyl)imidazole + 2 H+ + phosphate  (cytosol)
   Genes: 552531.5.peg.1104

10. Phosphoribosylaminoimidazole carboxylase
   5-amino-1-(5-phospho-D-ribosyl)imidazole + ATP + Bicarbonate => 5-amino-1-(5-phospho-D-ribosyl)imidazole-4-carboxylate + ADP + H+ + phosphate  (cytosol)
   Genes: 552531.3.peg.1082 and 552531.5.peg.1099

11. phosphoribosylaminoimidazolesuccinocarboxamide synthase, EC 6.3.2.6
   5-amino-1-(5-phospho-D-ribosyl)imidazole-4-carboxylate + L-aspartate(1-) + ATP => (S)-2-[5-Amino-1-(5-phospho-D-ribosyl)imidazole-4-carboxamido]succinate + ADP + H+ + phosphate  (cytosol)
   Genes: 552531.5.peg.1120

12. GAR transformylase-T, EC 2.1.2, 2.1.2.-
   ATP + Formate + N1-(5-Phospho-D-ribosyl)glycinamide => ADP + N2-Formyl-N1-(5-phospho-D-ribosyl)glycinamide + H+ + phosphate  (cytosol)
   Genes: 552531.5.peg.1121